Generated by homology with MetaCyc database (JunGeng/Microbiota-D3): superpathway of glucose and xylose degradation
Organism: Holdemania filiformis DSM 12042
7 reactions and 8 genes.

1. L-lactate dehydrogenase (L-LACTATE-DEHYDROGENASE-RXN), EC 1.1.1.27
   (S)-lactate + NAD+ <=> NADH + H+ + pyruvate  (system)
   Genes: WP_006061224.1
   Rhea 23447; KEGG R00703

2. 2,3-bisphosphoglycerate-independent phosphoglycerate mutase;2,3-bisphosphoglycerate-dependent phosphoglycerate mutase;cofactor-independent phosphoglycerate mutase (3PGAREARR-RXN), EC 5.4.2.12
   2-phospho-D-glycerate <=> 3-phospho-D-glycerate  (system)
   Genes: WP_006057848.1
   Rhea 15904; KEGG R01518

3. phosphoglycerate kinase;3-phosphoglycerate kinase (PHOSGLYPHOS-RXN), EC 2.7.2.3
   ATP + 3-phospho-D-glycerate <=> ADP + 3-phospho-D-glyceroyl-phosphate  (system)
   Genes: WP_006057613.1
   Rhea 14804; KEGG R01512

4. glyceraldehyde-3-phosphate dehydrogenase;NAD-dependent glyceraldehyde-3-phosphate dehydrogenase;NAD+-dependent glyceraldehyde-3-phosphate dehydrogenase;glyceraldehyde 3-phosphate dehydrogenase (GAPOXNPHOSPHN-RXN), EC 1.2.1.12
   D-glyceraldehyde 3-phosphate + NAD+ + phosphate <=> 3-phospho-D-glyceroyl-phosphate + NADH + H+  (system)
   Genes: WP_006057390.1
   Rhea 10303; KEGG R01061

5. transketolase;D-fructose 6-phosphate:D-glyceraldehyde-3-phosphate glycolaldehydetransferase (2TRANSKETO-RXN), EC 2.2.1.1
   D-erythrose 4-phosphate + D-xylulose 5-phosphate <=> beta-D-fructofuranose 6-phosphate + D-glyceraldehyde 3-phosphate  (system)
   Genes: WP_006058188.1 or WP_006059247.1
   Rhea 27629; KEGG R01830, R01067

6. enolase;phosphoglycerate enolase;phosphopyruvate hydratase (2PGADEHYDRAT-RXN), EC 4.2.1.11
   2-phospho-D-glycerate <=> phosphoenolpyruvate + H2O  (system)
   Genes: WP_006057616.1
   Rhea 10167; KEGG R00658

7. pyruvate kinase (PEPDEPHOS-RXN), EC 2.7.1.40
   ADP + phosphoenolpyruvate + H+ => ATP + pyruvate  (system)
   Genes: WP_039864319.1
   Rhea 18157; KEGG R00200